Transport, Endoplasmic Reticular in Yarrowia lipolytica CLIB122
Subsystem of Kavšček2015 - Genome-scale metabolic model of Yarrowia lipolytica (iMK735) (27410/group-assingment-team-10), a genome-scale metabolic model of Yarrowia lipolytica CLIB122. It holds 10 reactions.

reaction | equation | compartment | EC | gene rule | PMID
6 phospho D glucono 1 5 lactone endoplasmic reticular transport via diffusion | 6 phospho D glucono 1 5 lactone [cytosol] ⇌ 6 phospho D glucono 1 5 lactone [endoplasmic_Reticulum] | several | - | - | -
dolichol phosphate endoplasmic reticular transport via proton symport | Dolichol phosphate [cytosol] + H [cytosol] ⇌ Dolichol phosphate [endoplasmic_Reticulum] + H [endoplasmic_Reticulum] | several | - | - | -
ergosterol endoplasmic reticular transport | Ergosterol [endoplasmic_Reticulum] ⇌ Ergosterol [cytosol] | several | - | - | -
Ergosta 5 6 22 24 28 tetraen 3beta ol endoplamic reticular transport | Ergosta 5 7 22 24 28 tetraen 3beta ol [cytosol] ⇌ Ergosta 5 7 22 24 28 tetraen 3beta ol [endoplasmic_Reticulum] | several | - | - | -
glucose 6 phosphate endoplasmic reticular transport via diffusion | D Glucose 6 phosphate [cytosol] ⇌ D Glucose 6 phosphate [endoplasmic_Reticulum] | several | - | - | -
H2O endoplasmic reticulum transport | H2O [cytosol] ⇌ H2O [endoplasmic_Reticulum] | several | - | - | -
mannan endoplasmic reticulum transport via diffusion | Mannan [cytosol] ⇌ Mannan [endoplasmic_Reticulum] | several | - | - | -
O2 transport endoplasmic reticulum | O2 [cytosol] ⇌ O2 [endoplasmic_Reticulum] | several | - | - | -
Squalene 2 3 epoxide endoplamic reticular transport | S Squalene 2 3 epoxide [endoplasmic_Reticulum] ⇌ S Squalene 2 3 epoxide [cytosol] | several | - | - | -
squalene endoplamic reticular transport | Squalene [cytosol] ⇌ Squalene [endoplasmic_Reticulum] | several | - | - | -